One subsystem of AalgeraePRA109 (maureencarey/paradigm), a genome-scale metabolic model of an organism or community that the file does not name: 8 reactions and 2 genes.
The model file names no subsystems; reactions are grouped by the subsystem or pathway that their identifiers have in BiGG, VMH, KEGG or MetaCyc, so a group may be only a fragment of its pathway.

reaction | equation | compartment | EC | gene rule | PMID
Fatty acid  CoA ligase  octadecanoate | ATP + CoA + Octadecanoate (n-C18:0) -> AMP + Diphosphate + Stearoyl-CoA (n-C18:0CoA) | cytosol | 6.2.1.3 | H311_03069-t26_1-p1 | -
Linoleic acid:CoA ligase (AMP-forming) | ATP + CoA + Linoleic acid (all cis C18:2) n-6 -> AMP + Linoleic coenzyme A + Diphosphate | cytosol | 6.2.1.3 | H311_03069-t26_1-p1 | -
Fatty-acid--CoA ligase (octanoate) | ATP + CoA + Octanoate (n-C8:0) -> AMP + Octanoyl-CoA (n-C8:0CoA) + Diphosphate | cytosol | 6.2.1.3 | H311_04655-t26_1-p1 | -
Fatty acid  CoA ligase  hexadecenoate | ATP + CoA + Hexadecenoate (n-C16:1) -> AMP + Hexadecenoyl-CoA (n-C16:1CoA) + Diphosphate | cytosol | - | H311_03069-t26_1-p1 | -
Gamma-Linolenic acid:CoA ligase (AMP-forming) | ATP + CoA + Gamma-linolenic acid -> AMP + Gamma-linolenoyl-CoA + Diphosphate | cytosol | - | H311_03069-t26_1-p1 | -
Fatty acid  CoA ligase  hexadecanoate | ATP + CoA + Hexadecanoate (n-C16:0) -> AMP + Palmitoyl-CoA (n-C16:0CoA) + Diphosphate | cytosol | 6.2.1.3 | H311_03069-t26_1-p1 or H311_04655-t26_1-p1 | -
Fatty acid  CoA ligase  octadecenoate | ATP + CoA + Octadecenoate (n-C18:1) -> AMP + Octadecenoyl-CoA (n-C18:1CoA) + Diphosphate | cytosol | - | H311_03069-t26_1-p1 | -
Alpha-Linolenic acid:CoA ligase (AMP-forming) | ATP + CoA + Alpha-Linolenic acid, C18:3, n-3 -> AMP + Alpha-Linolenoyl-CoA + Diphosphate | cytosol | 6.2.1.3 | H311_03069-t26_1-p1 | -

Subsystem: Fatty acid activation